Path2Models BMID000000140509: Reactions with no subsystem (part 1 of 5)
Organism: Pedobacter saltans (strain ATCC 51119 / DSM 12145 / JCM 21818 / LMG 10337 / NBRC 100064 / NCIMB 13643)
709 reactions and 574 genes.

1. citrate hydroxymutase (MNXR30608_i), EC 4.2.1.3
   isocitrate(3-) ⇌ citrate  (intracellular)
   Genes: Pedsa_2445

2. citrate oxaloacetate-lyase (forming acetate from the pro-S carboxymethyl group of citrate) (MNXR1171_i), EC 4.1.3.6
   citrate ⇌ acetate + oxaloacetate  (intracellular)
   Genes: Pedsa_0640

3. O3-acetyl-L-serine:thiosulfate 2-amino-2-carboxyethyltransferase (reducing, L-cysteine-forming) (MNXR15807_i), EC 2.5.1.47, 2.5.1.49, 4.2.99.8
   H(+) + thioredoxin + trioxidosulfanidosulfate(1-) + O-acetyl-L-serine zwitterion ⇌ thioredoxin disulfide + acetate + L-cysteine zwitterion + HSO(3)(-)  (intracellular)
   Genes: Pedsa_3672 or Pedsa_1156

4. O3-Acetyl-L-serine acetate-lyase (adding hydrogen sulfide) (MNXR15376_i), EC 2.5.1.47
   2 H(+) + acetate + L-selenocysteine zwitterion ⇌ H(+) + O-acetyl-L-serine zwitterion + hydrogen selenide  (intracellular)
   Genes: MetaCyc_GHB2_3738_MONOMER

5. MNXR62703_i
   H(+) + NADPH + glutathioselenol(1-) ⇌ NADP(+) + glutathione + hydrogen selenide  (intracellular)

6. MNXR62701_i
   H(+) + NADPH + selenodiglutathione(2-) ⇌ H(+) + NADP(+) + glutathione + glutathioselenol(1-)  (intracellular)

7. MNXR62674_i, EC 1.8.4.9
   3 H(+) + selenous acid + AMP + glutathione disulfide(2-) ⇌ 2 H(+) + adenosine 5'-phosphoselenate + 2 glutathione  (intracellular)

8. MNXR36761_i, EC 1.14.13.-
   H2O + NADP(+) + 6-methoxy-2-octaprenylhydroquinone ⇌ H(+) + 2-methoxy-6-(all-trans-octaprenyl)phenol + dioxygen + NADPH  (intracellular)

9. MNXR62055_i, EC 1.14.-.-
   H2O + 3-demethylubiquinol-8 + an oxidized electron acceptor ⇌ 5-methoxy-2-methyl-3-octaprenylhydroquinone + AH2 + dioxygen  (intracellular)

10. MNXR36762_i, EC 2.1.1.201
   H(+) + 5-methoxy-2-methyl-3-octaprenylhydroquinone + S-adenosyl-L-homocysteine ⇌ S-adenosyl-L-methionine + 6-methoxy-2-octaprenylhydroquinone  (intracellular)
   Genes: MetaCyc_GHB2_1995_MONOMER

11. S-adenosyl-L-methionine:tRNA 5-methylaminomethyl-2-thiouridine methyltransferase (MNXR59168_i), EC 2.1.1.61
   H(+) + S-adenosyl-L-homocysteine + tRNA containing 5-methylaminomethyl-2-thiouridylate ⇌ S-adenosyl-L-methionine + a tRNA containing 5-aminomethyl-2-thiouridine  (intracellular)
   Genes: MetaCyc_GHB2_802_MONOMER

12. MNXR49040_i, EC 2.8.1.6
   H(+) + biotin + 2 5'-deoxyadenosine + 2 L-methionine zwitterion + an unsulfurated sulfur acceptor ⇌ dethiobiotin(1-) + 2 S-adenosyl-L-methionine + S-sulfanyl-[acceptor]  (intracellular)
   Genes: MetaCyc_GHB2_3397_MONOMER

13. MNXR49618_i
   an L-cysteine desulfurase + S-sulfanyl-[acceptor] ⇌ an [L-cysteine desulfurase]-S-sulfanyl-L-cysteine + a sulfur acceptor  (intracellular)
   Genes: MetaCyc_GHB2_1382_MONOMER or MetaCyc_GHB2_2105_MONOMER

14. MNXR24160_i, EC 2.8.1.7
   L-cysteine zwitterion + an L-cysteine desulfurase ⇌ L-alanine zwitterion + an [L-cysteine desulfurase]-S-sulfanyl-L-cysteine  (intracellular)
   Genes: MetaCyc_GHB2_1382_MONOMER or MetaCyc_GHB2_2105_MONOMER

15. MNXR22265_i
   AMP + an L-cysteine desulfurase + a thiocarboxy-adenylated-[ThiS-Protein] ⇌ an [L-cysteine desulfurase]-S-sulfanyl-L-cysteine + a carboxy-adenylated-[ThiS sulfur-carrier protein]  (intracellular)

16. MNXR24017_i, EC 2.7.7.73
   diphosphate(3-) + a carboxy-adenylated-[ThiS sulfur-carrier protein] ⇌ a ThiS sulfur-carrier protein + ATP  (intracellular)

17. MNXR24802_i, EC 2.8.1.10
   2-iminoacetate + 1-deoxy-D-xylulose 5-phosphate(2-) + a thiocarboxy-adenylated-[ThiS-Protein] ⇌ a ThiS sulfur-carrier protein + 2 H2O + (R,Z)- 2-(2-carboxy-4-methylthiazol-5(2H)-ylidene)ethyl phosphate  (intracellular)

18. MNXR62641_i, EC 2.5.1.3
   2 H(+) + 2-Methyl-4-amino-5-hydroxymethylpyrimidine diphosphate + (R,Z)- 2-(2-carboxy-4-methylthiazol-5(2H)-ylidene)ethyl phosphate ⇌ diphosphate(3-) + CO(2) + thiamine(1+) monophosphate(2-)  (intracellular)
   Genes: MetaCyc_GHB2_1409_MONOMER or MetaCyc_GHB2_1411_MONOMER

19. pyruvate:NAD+ 2-oxidoreductase (CoA-acetylating) (MNXR4132_i), EC 1.2.1.-, 1.2.1.51, 1.2.4.1, 1.8.1.4, 2.3.1.12
   CoA + pyruvate + NAD(+) ⇌ NADH(2-) + CO(2) + acetyl-CoA(4-)  (intracellular)
   Genes: Pedsa_0439 or Pedsa_2463 or Pedsa_2763 or Pedsa_3117 or Pedsa_3118 or MetaCyc_GHB2_3669_MONOMER

20. Acetyl-CoA:carbon-dioxide ligase (ADP-forming) (MNXR48676_i), EC 6.4.1.2
   acetyl-CoA(4-) + Carboxybiotin-carboxyl-carrier protein ⇌ malonyl-CoA(5-) + Holo-[carboxylase]  (intracellular)
   Genes: Pedsa_2050 or Pedsa_2667 or Pedsa_3308 or Pedsa_3309

21. biotin-carboxyl-carrier-protein:carbon-dioxide ligase (ADP-forming) (MNXR48675_i), EC 6.3.4.14
   ATP + bicarbonate + Holo-[carboxylase] ⇌ Carboxybiotin-carboxyl-carrier protein + ADP + phosphate  (intracellular)
   Genes: Pedsa_3309 or Pedsa_2050 or Pedsa_2667 or Pedsa_3308

22. MNXR61852_i, EC 6.4.1.2
   H(+) + ADP + phosphate + malonyl-CoA ⇌ acetyl-CoA(4-) + ATP + bicarbonate  (intracellular)
   Genes: MetaCyc_GHB2_3369_MONOMER or MetaCyc_GHB2_2726_MONOMER or MetaCyc_GHB2_3370_MONOMER

23. R07641 (MNXR1067_i), EC 6.3.4.16, 6.3.5.5
   2 H(+) + carbamoyl phosphate(2-) + 2 ADP + phosphate ⇌ NH4(+) + 2 ATP + bicarbonate  (intracellular)
   Genes: MetaCyc_GHB2_3193_MONOMER or MetaCyc_GHB2_3661_MONOMER

24. MNXR20175_i, EC 6.3.4.14
   H(+) + a carboxylated-biotinylated [BCCP dimer] + ADP + phosphate ⇌ ATP + bicarbonate + a biotinylated [BCCP dimer]  (intracellular)

25. MNXR6776_i, EC 4.1.1.31
   oxaloacetate + phosphate ⇌ bicarbonate + phosphoenolpyruvate  (intracellular)
   Genes: MetaCyc_GHB2_1082_MONOMER

26. MNXR63875_i, EC 6.4.1.2
   a biotinylated [BCCP dimer] + malonyl-CoA ⇌ a carboxylated-biotinylated [BCCP dimer] + acetyl-CoA(4-)  (intracellular)
   Genes: MetaCyc_GHB2_2726_MONOMER or MetaCyc_GHB2_3370_MONOMER

27. MNXR63950_i, EC 2.3.1.16, 2.3.1.n11
   CoA + 3-oxo-5,6-dehydrosuberyl-CoA ⇌ acetyl-CoA(4-) + 2,3-dehydroadipyl-CoA  (intracellular)
   Genes: MetaCyc_GHB2_2653_MONOMER

28. MNXR63951_i, EC 4.2.1.17
   H2O + 2,3-dehydroadipyl-CoA ⇌ 3-hydroxyadipyl-CoA  (intracellular)
   Genes: MetaCyc_GHB2_3653_MONOMER or MetaCyc_GHB2_1643_MONOMER

29. MNXR55229_i
   3 H(+) + acetyl-CoA(4-) + 3-hydroxyadipyl-CoA ⇌ CoA + 2-[(1R,6S)-1,6-dihydroxycyclohexa-2,4-dien-1-yl]acetyl-coA + 2 H2O  (intracellular)
   Genes: MetaCyc_GHB2_3653_MONOMER

30. MNXR63213_i, EC 2.3.1.174
   CoA + 3-oxoadipyl-CoA(5-) ⇌ acetyl-CoA(4-) + succinyl-CoA  (intracellular)
   Genes: MetaCyc_GHB2_2653_MONOMER

31. MNXR61480_i, EC 1.2.7.3
   CO(2) + 2 reduced ferredoxin + succinyl-CoA ⇌ CoA + 2 oxidized ferredoxin + 2-oxoglutarate  (intracellular)

32. 2-Oxoglutarate dehydrogenase complex (MNXR595_i), EC 1.2.1.52, 1.2.4.2, 1.8.1.4, 2.3.1.61
   CoA + 2-oxoglutarate + NAD(+) ⇌ NADH(2-) + CO(2) + succinyl-CoA(5-)  (intracellular)
   Genes: Pedsa_0439 or Pedsa_1417 or Pedsa_2379 or Pedsa_2380 or Pedsa_2463

33. 2-oxoglutarate:[dihydrolipoyllysine-residue succinyltransferase]-lipoyllysine 2-oxidoreductase (decarboxylating, acceptor-succinylating) (MNXR48458_i), EC 1.2.4.2
   2 H(+) + 2-oxoglutarate + Enzyme N6-(lipoyl)lysine ⇌ CO(2) + [Dihydrolipoyllysine-residue succinyltransferase] S-succinyldihydrolipoyllysine  (intracellular)
   Genes: Pedsa_0439 or Pedsa_1417 or Pedsa_2379 or Pedsa_2380 or Pedsa_2463

34. RXN-13158.c (MNXR5662_i), EC 1.1.1.85
   NAD(+) + (2R,3S)-3-isopropylmalate(2-) ⇌ NADH(2-) + CO(2) + 4-methyl-2-oxopentanoate  (intracellular)
   Genes: Pedsa_2359 or MetaCyc_GHB2_2406_MONOMER

35. MNXR37414_i, EC 2.3.1.47
   H(+) + a pimelyl-[acp] + L-alanine zwitterion ⇌ 8-amino-7-oxononanoic acid zwitterion + CO(2) + holo-[acyl-carrier protein]  (intracellular)
   Genes: MetaCyc_GHB2_3399_MONOMER

36. MNXR37413_i, EC 2.3.1.41
   a 3-oxo-pimelyl-[acp] methyl ester + CO(2) + holo-[acyl-carrier protein] ⇌ a glutaryl-[acp] methyl ester + a malonyl-[acp]  (intracellular)
   Genes: MetaCyc_GHB2_3368_MONOMER

37. MNXR21508_i, EC 1.3.1.10
   H(+) + an enoylglutaryl-[acp] methyl ester + NADPH ⇌ a glutaryl-[acp] methyl ester + NADP(+)  (intracellular)

38. MNXR62516_i, EC 1.2.1.-
   H(+) + H(+) + apo-4'-lycopenoate + NADPH ⇌ apo-4'-lycopenal + H2O + NADP(+)  (intracellular)
   Genes: MetaCyc_GHB2_804_MONOMER

39. aldehyde:NADP+ oxidoreductase (MNXR7114_i), EC 1.2.1.4, 1.2.1.5
   H2O + aldehyde + NADP(+) ⇌ 2 H(+) + NADPH + fatty acid anion  (intracellular)
   Genes: MetaCyc_GHB2_804_MONOMER

40. Carboxylic-ester hydrolase (MNXR59173_i), EC 3.1.1.1
   H(+) + fatty acid anion + a primary alcohol ⇌ carboxylic ester + H2O  (intracellular)
   Genes: MetaCyc_GHB2_734_MONOMER or MetaCyc_GHB2_754_MONOMER or MetaCyc_GHB2_2199_MONOMER

41. Acyl phosphate phosphohydrolase (MNXR6741_i), EC 3.6.1.7
   H(+) + fatty acid anion + phosphate ⇌ acyl monophosphate + H2O  (intracellular)
   Genes: MetaCyc_GHB2_3326_MONOMER

42. MNXR37894_i, EC 2.3.1.-
   1-acyl-sn-glycerol 3-phosphate + phosphate ⇌ acyl monophosphate + sn-glycerol 3-phosphate(2-)  (intracellular)
   Genes: MetaCyc_GHB2_2064_MONOMER

43. MNXR63780_i
   phosphate + acyl-[acyl-carrier protein] ⇌ acyl monophosphate + holo-[acyl-carrier protein]  (intracellular)

44. MNXR64084_i, EC 2.3.1.41
   a cis-delta15-C34:1-[acp] + a malonyl-[acp] ⇌ a cis-delta17-3-oxo-C36:1-[acp] + CO(2) + holo-[acyl-carrier protein]  (intracellular)
   Genes: MetaCyc_GHB2_3368_MONOMER

45. MNXR64086_i, EC 1.1.1.100
   H(+) + a cis-delta17-3-oxo-C36:1-[acp] + NADPH ⇌ a cis-delta17-3-hydroxyC36:1-[acp] + NADP(+)  (intracellular)

46. RXN-14023
   glycolaldehyde + H(+) + NADPH ⇌ ethylene glycol + NADP(+)  (intracellular)
   Genes: MetaCyc_GHB2_804_MONOMER

47. reduced-riboflavin:NADP+ oxidoreductase (MNXR2261_i), EC 1.5.1.30, 1.5.1.41
   2 H(+) + riboflavin + NADPH ⇌ H(+) + reduced riboflavin + NADP(+)  (intracellular)
   Genes: MetaCyc_GHB2_194_MONOMER or MetaCyc_GHB2_261_MONOMER or MetaCyc_GHB2_783_MONOMER

48. MNXR3146_i, EC 1.1.1.86
   H(+) + (S)-2-hydroxy-2-ethyl-3-oxobutanoate + NADPH ⇌ (2R,3R)-2,3-dihydroxy-3-methylpentanoate + NADP(+)  (intracellular)
   Genes: MetaCyc_GHB2_2400_MONOMER

49. N,N-dimethylaniline,NADPH:oxygen oxidoreductase(N-oxide-forming) (MNXR7112_i), EC 1.14.13.8
   H2O + N,N-dimethylaniline N-oxide + NADP(+) ⇌ H(+) + dioxygen + N,N-dimethylaniline + NADPH  (intracellular)
   Genes: MetaCyc_GHB2_547_MONOMER

50. MNXR26467_i, EC 1.7.3.3
   H(+) + urate + H2O + dioxygen ⇌ 5-hydroxyisouric acid + hydrogen peroxide  (intracellular)

51. MNXR61456_i, EC 1.14.19.2
   2 H2O + an oleoyl-[acp] + an oxidized electron acceptor ⇌ AH2 + dioxygen + a stearoyl-[acp]  (intracellular)
   Genes: MetaCyc_GHB2_2318_MONOMER

52. succinate:acceptor oxidoreductase (MNXR56677_i), EC 1.3.99.1
   AH2 + fumarate(2-) ⇌ succinate(2-) + an oxidized electron acceptor  (intracellular)
   Genes: Pedsa_2929 or Pedsa_2930 or Pedsa_2931 or MetaCyc_GHB2_186_MONOMER or MetaCyc_GHB2_2030_MONOMER

53. D-Gluconate:acceptor 2-oxidoreductase (MNXR56657_i), EC 1.1.99.3
   AH2 + 2-dehydro-D-gluconate ⇌ D-gluconate + an oxidized electron acceptor  (intracellular)
   Genes: MetaCyc_GHB2_3854_MONOMER

54. MNXR63686_i, EC 1.1.1.-
   H(+) + 2-dehydro-L-idonate + AH2 ⇌ L-sorbosone 2,6-lactone + H2O + an oxidized electron acceptor  (intracellular)
   Genes: MetaCyc_GHB2_453_MONOMER

55. MNXR63616_i
   L-xylo-hexos-2-ulose ⇌ L-sorbosone 2,6-lactone  (intracellular)

56. MNXR63618_i
   H(+) + ascorbate + AH2 ⇌ L-sorbosone 1,4-lactone + an oxidized electron acceptor  (intracellular)
   Genes: MetaCyc_GHB2_453_MONOMER

57. MNXR63617_i
   L-xylo-hexos-2-ulose ⇌ L-sorbosone 1,4-lactone  (intracellular)

58. MNXR62680_i, EC 1.3.99.-
   AH2 + (2E)-3-[(3aS,4S,5R,7aS)-5-hydroxy-7a-methyl-1-oxo-octahydro-1H-inden-4-yl]prop-2-enoyl-CoA ⇌ 5-hydroxy-3-[(3aS,4S,5R,7aS)-7a-methyl-1,5-dioxo-octahydro-1H-inden-4-yl]propanoyl-CoA + an oxidized electron acceptor  (intracellular)
   Genes: MetaCyc_GHB2_2654_MONOMER

59. MNXR22342_i, EC 1.1.1.145
   H(+) + NADPH + 3-[(3aS,4S,7aS)-7a-methyl-1,5-dioxo-octahydro-1H-inden-4-yl]propanoyl-CoA ⇌ 5-hydroxy-3-[(3aS,4S,5R,7aS)-7a-methyl-1,5-dioxo-octahydro-1H-inden-4-yl]propanoyl-CoA + NADP(+)  (intracellular)

60. MNXR12304_i, EC 1.14.13.8
   nicotine N(1')-oxide + H2O + NADP(+) ⇌ (S)-nicotine + dioxygen + NADPH  (intracellular)
   Genes: MetaCyc_GHB2_547_MONOMER

61. MNXR63418_i, EC 1.14.19.2
   reduced ferredoxin + dioxygen + a stearoyl-[acp] ⇌ oxidized ferredoxin + 2 H2O + an oleoyl-[acp]  (intracellular)
   Genes: MetaCyc_GHB2_2318_MONOMER

62. MNXR26753_i, EC 1.10.3.9
   2 plastoquinol-9 + dioxygen ⇌ 2 plastoquinone-9 + 2 H2O + 4 hnu  (intracellular)
   Genes: MetaCyc_GHB2_1977_MONOMER

63. MNXR22015_i, EC 1.3.5.5
   plastoquinol-9 + 9,9',15-tri-cis-zeta-carotene ⇌ plastoquinone-9 + 15,9'-di-cis-phytofluene  (intracellular)
   Genes: MetaCyc_GHB2_2249_MONOMER

64. MNXR22014_i, EC 1.3.5.5
   plastoquinol-9 + 15,9'-di-cis-phytofluene ⇌ plastoquinone-9 + 15-cis-phytoene  (intracellular)
   Genes: MetaCyc_GHB2_2249_MONOMER

65. MNXR21412_i, EC 1.3.5.5
   2 plastoquinol-9 + 9,9',15-tri-cis-zeta-carotene ⇌ 2 plastoquinone-9 + 15-cis-phytoene  (intracellular)
   Genes: MetaCyc_GHB2_2249_MONOMER

66. MNXR62927_i, EC 2.5.1.32
   2 trans,trans,cis-Geranylgeranyl diphosphate ⇌ 2 diphosphate(3-) + 15-cis-phytoene  (intracellular)
   Genes: MetaCyc_GHB2_2250_MONOMER

67. MNXR63877_i
   ATP + octanoate + lipoylprotein ⇌ diphosphate(3-) + AMP + a [lipoyl-carrier protein] N6-octanoyl-L-lysine  (intracellular)

68. MNXR62756_i, EC 2.3.1.-
   a [glycine-cleavage complex H protein] N6-octanoyl-L-lysine + lipoylprotein ⇌ a [lipoyl-carrier protein] N6-octanoyl-L-lysine + glycine cleavage system lipoyl carrier  (intracellular)

69. MNXR63989_i, EC 2.3.1.181
   an octanoyl-[acp] + lipoylprotein ⇌ a [lipoyl-carrier protein] N6-octanoyl-L-lysine + holo-[acyl-carrier protein]  (intracellular)
   Genes: MetaCyc_GHB2_3649_MONOMER

70. MNXR63990_i, EC 2.8.1.8
   2 5'-deoxyadenosine + 2 L-methionine zwitterion + a [lipoyl-carrier protein] N6-lipoyl-L-lysine ⇌ 2 S-adenosyl-L-methionine + a [lipoyl-carrier protein] N6-octanoyl-L-lysine + 2 hydrogen sulfide  (intracellular)
   Genes: MetaCyc_GHB2_3533_MONOMER

71. MNXR49698_i, EC 2.1.1.-
   S-adenosyl-L-homocysteine + a methylated methyl acceptor ⇌ S-adenosyl-L-methionine + a demethylated methyl acceptor  (intracellular)

72. MNXR23710_i, EC 2.1.1.163
   H(+) + S-adenosyl-L-homocysteine + menaquinol-6 ⇌ S-adenosyl-L-methionine + demethylmenaquinol-6  (intracellular)
   Genes: MetaCyc_GHB2_1995_MONOMER

73. MNXR52141_i, EC 2.1.1.-, 2.1.1.163
   S-adenosyl-L-homocysteine + a menaquinone ⇌ a demethylmenaquinone + S-adenosyl-L-methionine  (intracellular)
   Genes: MetaCyc_GHB2_1995_MONOMER

74. MNXR23773_i, EC 2.1.1.163
   H(+) + menaquinol-10 + S-adenosyl-L-homocysteine ⇌ S-adenosyl-L-methionine + demethylmenaquinol-10  (intracellular)
   Genes: MetaCyc_GHB2_1995_MONOMER

75. MNXR63732_i, EC 2.5.1.74
   H(+) + diphosphate(3-) + CO(2) + demethylmenaquinol-10 ⇌ H(+) + all-trans-decaprenyl diphosphate + 1,4-dihydroxy-2-naphthoate  (intracellular)

76. MNXR56197_i, EC 2.5.1.39
   H(+) + diphosphate(3-) + 3-decaprenyl-4-hydroxybenzoate ⇌ 4-hydroxybenzoate + all-trans-decaprenyl diphosphate  (intracellular)
   Genes: MetaCyc_GHB2_1998_MONOMER

77. MNXR63715_i, EC 2.5.1.39
   4-hydroxybenzoate + all-trans-Heptaprenyl diphosphate ⇌ diphosphate(3-) + 3-heptaprenyl-4-hydroxybenzoate  (intracellular)
   Genes: MetaCyc_GHB2_1998_MONOMER

78. MNXR14612_i, EC 2.7.7.48, 2.7.7.6
   diphosphate(3-) + RNA ⇌ RNA + ribonucleoside triphosphate  (intracellular)
   Genes: MetaCyc_GHB2_2153_MONOMER or MetaCyc_GHB2_2298_MONOMER or MetaCyc_GHB2_2299_MONOMER

79. MNXR17217_i, EC 2.7.7.56, 2.7.7.8
   RNA + ribonucleoside diphosphate ⇌ RNA + phosphate  (intracellular)
   Genes: MetaCyc_GHB2_1088_MONOMER

80. ATP:nucleoside-diphosphate phosphotransferase (MNXR8314_i), EC 2.7.4.6
   H(+) + ATP + ribonucleoside diphosphate ⇌ ribonucleoside triphosphate + ADP  (intracellular)
   Genes: MetaCyc_GHB2_3670_MONOMER

81. MNXR36946_i, EC 3.6.1.19
   H2O + ribonucleoside triphosphate ⇌ H(+) + diphosphate(3-) + a nucleoside monophosphate  (intracellular)
   Genes: MetaCyc_GHB2_3454_MONOMER or MetaCyc_GHB2_3502_MONOMER

82. 5'-ribonucleotide phosphohydrolase (MNXR36394_i), EC 3.1.3.31, 3.1.3.5
   H2O + a nucleoside monophosphate ⇌ ribonucleoside + phosphate  (intracellular)
   Genes: MetaCyc_GHB2_3920_MONOMER or MetaCyc_GHB2_3731_MONOMER

83. MNXR62054_i, EC 3.6.1.9
   H2O + a dinucleotide (nucleic acid) ⇌ 2 H(+) + 2 a nucleoside monophosphate  (intracellular)
   Genes: MetaCyc_GHB2_79_MONOMER or MetaCyc_GHB2_3619_MONOMER

84. MNXR37948_i, EC 3.1.11.-
   DNA ⇌ a nucleoside monophosphate  (intracellular)
   Genes: MetaCyc_GHB2_1350_MONOMER or MetaCyc_GHB2_3463_MONOMER

85. MNXR38001_i, EC 3.1.13.5
   a tRNA precursor with a 5' extension and a short 3' extension ⇌ a tRNA precursor with a 5' extension + a nucleoside monophosphate  (intracellular)

86. MNXR37999_i, EC 2.7.7.56
   ribonucleoside diphosphate + a tRNA precursor with a 5' extension ⇌ a tRNA precursor with a 5' extension and a short 3' extension + phosphate  (intracellular)

87. MNXR19665_i, EC 3.1.26.5
   a tRNA precursor with a 5' extension and a short 3' extension ⇌ a single-stranded RNA + a tRNA precursor with a short 3' extension  (intracellular)
   Genes: MetaCyc_GHB2_1788_MONOMER

88. MNXR24308_i, EC 3.1.26.5
   a tRNA precursor with a 5' extension ⇌ a single-stranded RNA + an uncharged tRNA  (intracellular)

89. MNXR19663_i, EC 3.1.26.3
   RNase III mRNA processing substrate ⇌ RNase III processing product mRNA + 2 a single-stranded RNA  (intracellular)
   Genes: MetaCyc_GHB2_2815_MONOMER

90. MNXR38002_i, EC 3.1.13.5
   a tRNA precursor with a short 3' extension ⇌ an uncharged tRNA + a nucleoside monophosphate  (intracellular)

91. MNXR38000_i, EC 2.7.7.56
   ribonucleoside diphosphate + an uncharged tRNA ⇌ a tRNA precursor with a short 3' extension + phosphate  (intracellular)

92. MNXR37944_i, EC 3.1.13.1
   a tRNA precursor with a 5' extension and a long 3' trailer ⇌ a tRNA precursor with a 5' extension + a nucleoside monophosphate  (intracellular)
   Genes: MetaCyc_GHB2_1266_MONOMER

93. MNXR37998_i, EC 3.1.13.1
   a tRNA precursor with a 5' extension and a long 3' trailer ⇌ a tRNA precursor with a 5' extension and a short 3' extension + a nucleoside monophosphate  (intracellular)
   Genes: MetaCyc_GHB2_1088_MONOMER

94. MNXR24313_i, EC 3.1.26.12
   a polycistronic tRNA precursor ⇌ a tRNA precursor with a 5' extension and a short 3' extension + a polycistronic tRNA precursor  (intracellular)

95. MNXR24306_i, EC 3.1.26.12
   a polycistronic tRNA precursor ⇌ a polycistronic tRNA precursor + a tRNA precursor with a 5' extension and a long 3' trailer  (intracellular)

96. RXN0-7023
   RNase R degradation substrate RNA: + H2O ⇌ a nucleoside monophosphate + a diribonucleotide:  (intracellular)
   Genes: MetaCyc_GHB2_1266_MONOMER

97. MNXR61655_i, EC 3.1.26.4
   H2O + a RNA-DNA hybrid ⇌ DNA + a nucleoside monophosphate  (intracellular)
   Genes: MetaCyc_GHB2_399_MONOMER or MetaCyc_GHB2_3446_MONOMER

98. MNXR61647_i, EC 3.1.21.7
   H2O + DNA ⇌ a 5'-phospho terminated DNA + a 3'-hydroxy terminated DNA  (intracellular)
   Genes: MetaCyc_GHB2_656_MONOMER

99. Deoxynucleoside triphosphate:DNA deoxynucleotidyltransferase (MNXR59141_i), EC 2.7.7.31, 2.7.7.49, 2.7.7.7
   2'-deoxyribonucleoside triphosphate + DNA ⇌ diphosphate(3-) + DNA  (intracellular)
   Genes: MetaCyc_GHB2_1350_MONOMER or MetaCyc_GHB2_1530_MONOMER or MetaCyc_GHB2_2341_MONOMER or MetaCyc_GHB2_3463_MONOMER or MetaCyc_GHB2_166_MONOMER or MetaCyc_GHB2_1144_MONOMER or MetaCyc_GHB2_1209_MONOMER or MetaCyc_GHB2_1351_MONOMER or MetaCyc_GHB2_2890_MONOMER or MetaCyc_GHB2_3841_MONOMER

100. MNXR61938_i, EC 6.5.1.2
   DNA + NAD(+) + (deoxynucleotides)(m) ⇌ AMP + beta-nicotinamide D-ribonucleotide + (deoxynucleotides)(m)  (intracellular)
   Genes: MetaCyc_GHB2_1080_MONOMER or MetaCyc_GHB2_153_MONOMER

101. MNXR61937_i, EC 6.5.1.1
   diphosphate(3-) + AMP + deoxyribonucleotide ⇌ deoxyribonucleotide + ATP + (deoxynucleotides)(m)  (intracellular)
   Genes: MetaCyc_GHB2_1080_MONOMER

102. MNXR21421_i, EC 2.5.1.39
   4-hydroxybenzoate + a polyisoprenyl diphosphate ⇌ diphosphate(3-) + a 4-hydroxy-3-polyprenylbenzoate  (intracellular)
   Genes: MetaCyc_GHB2_1998_MONOMER

103. MNXR20784_i, EC 6.3.4.5
   H(+) + canavaninosuccinate + diphosphate(3-) + AMP ⇌ O-ureidohomoserine + ATP + L-aspartate(1-)  (intracellular)
   Genes: MetaCyc_GHB2_3248_MONOMER

104. L-aspartate:NADP+ oxidoreductase (deaminating) (MNXR8594_i), EC 1.4.1.21
   H2O + L-aspartate(1-) + NADP(+) ⇌ H(+) + NH4(+) + oxaloacetate + NADPH  (intracellular)
   Genes: MetaCyc_GHB2_321_MONOMER

105. MNXR37072_i, EC 4.4.1.-
   H2O + cystine zwitterion ⇌ NH4(+) + pyruvate + 3-disulfanyl-L-alanine zwitterion  (intracellular)
   Genes: MetaCyc_GHB2_240_MONOMER

106. RXN-14033
   alpha-aminobutyric acid + H2O ⇌ 2-oxobutanoate + NH4(+) + 2 H(+)  (intracellular)
   Genes: MetaCyc_GHB2_240_MONOMER

107. MNXR5580_i, EC 4.4.1.1
   NH4(+) + 2-oxobutanoate ⇌ L-homoserine zwitterion  (intracellular)
   Genes: MetaCyc_GHB2_240_MONOMER

108. RXN-14049
   L-homoserine zwitterion ⇌ H(+) + 2-aminobut-2-enoate: C4H6NO2 + H2O  (intracellular)
   Genes: MetaCyc_GHB2_240_MONOMER

109. RXN-14048
   L-cystathionine dizwitterion ⇌ H(+) + 2-aminobut-2-enoate: C4H6NO2 + L-cysteine zwitterion  (intracellular)
   Genes: MetaCyc_GHB2_240_MONOMER

110. R02508 (MNXR15065_i), EC 2.5.1.48
   H(+) + succinate(2-) + cystathionine ⇌ L-cysteine zwitterion + O-succinyl-L-homoserinate(1-)  (intracellular)
   Genes: Pedsa_1154

111. MNXR49832_i, EC 2.8.1.7
   L-cysteine zwitterion + a [ThiI sulfur-carrier protein]-L-cysteine ⇌ a [ThiI sulfur-carrier protein]-S-sulfanylcysteine + L-alanine zwitterion  (intracellular)
   Genes: MetaCyc_GHB2_1382_MONOMER or MetaCyc_GHB2_2105_MONOMER

112. MNXR24016_i
   a ThiI sulfur-carrier protein + AMP + a thiocarboxy-adenylated-[ThiS-Protein] ⇌ a [ThiI sulfur-carrier protein]-S-sulfanylcysteine + a carboxy-adenylated-[ThiS sulfur-carrier protein]  (intracellular)

113. MNXR62633_i, EC 2.8.1.7
   H(+) + L-cysteine zwitterion + a sulfur acceptor ⇌ L-alanine zwitterion + S-sulfanyl-[acceptor]  (intracellular)
   Genes: MetaCyc_GHB2_1382_MONOMER or MetaCyc_GHB2_2105_MONOMER

114. MNXR49860_i, EC 2.8.1.-
   H(+) + S-adenosyl-L-homocysteine + 5'-deoxyadenosine + L-methionine zwitterion + an unsulfurated sulfur acceptor + 2-methylthio-N-6-isopentyl adenosine-37 tRNA ⇌ 2 S-adenosyl-L-methionine + N-6-isopentyl adenosine-37 tRNA + S-sulfanyl-[acceptor]  (intracellular)
   Genes: MetaCyc_GHB2_3639_MONOMER

115. MNXR57577_i, EC 4.1.99.17
   3 H(+) + 5'-deoxyadenosine + formate + L-methionine zwitterion + 4-amino-2-methyl-5-phosphonatomethylpyrimidine(2-) + carbon monoxide ⇌ S-adenosyl-L-methionine + 5-amino-1-(5-phosphonato-D-ribosyl)imidazol-3-ium  (intracellular)
   Genes: MetaCyc_GHB2_1412_MONOMER

116. MNXR62488_i, EC 2.1.1.163
   H(+) + menaquinol-7 + S-adenosyl-L-homocysteine ⇌ S-adenosyl-L-methionine + demethylmenaquinol-7  (intracellular)
   Genes: MetaCyc_GHB2_1995_MONOMER

117. MNXR63708_i, EC 2.5.1.74
   H(+) + all-trans-Heptaprenyl diphosphate + 1,4-dihydroxy-2-naphthoate ⇌ diphosphate(3-) + CO(2) + demethylmenaquinol-7  (intracellular)

118. MNXR19607_i, EC 1.2.4.2
   2 H(+) + a [2-oxoglutarate dehydrogenase E2 protein] N6-lipoyl-L-lysine + 2-oxoglutarate ⇌ a [2-oxoglutarate dehydrogenase E2 protein] N6-S-succinyldihydrolipoyl-L-lysine + CO(2)  (intracellular)
   Genes: MetaCyc_GHB2_2427_MONOMER

119. MNXR63852_i, EC 2.3.1.61
   H(+) + a [2-oxoglutarate dehydrogenase E2 protein] N6-dihydrolipoyl-L-lysine + succinyl-CoA ⇌ CoA + a [2-oxoglutarate dehydrogenase E2 protein] N6-S-succinyldihydrolipoyl-L-lysine  (intracellular)
   Genes: MetaCyc_GHB2_2426_MONOMER

120. MNXR20389_i, EC 1.4.4.2
   glycine + a [glycine-cleavage complex H protein] N6-lipoyl-L-lysine ⇌ a [glycine-cleavage complex H protein] N6-aminomethyldihydrolipoyl-L-lysine + CO(2)  (intracellular)
   Genes: MetaCyc_GHB2_2420_MONOMER

121. MNXR20390_i, EC 2.1.2.10
   a [glycine-cleavage complex H protein] N6-aminomethyldihydrolipoyl-L-lysine + (6S)-5,6,7,8-tetrahydrofolate ⇌ a [glycine-cleavage complex H protein] N6-dihydrolipoyl-L-lysine + NH4(+) + (6R)-5,10-methylenetetrahydrofolate  (intracellular)
   Genes: MetaCyc_GHB2_3448_MONOMER

122. MNXR23378_i, EC 1.8.1.4
   H(+) + NADH(2-) + a [glycine-cleavage complex H protein] N6-lipoyl-L-lysine ⇌ a [glycine-cleavage complex H protein] N6-dihydrolipoyl-L-lysine + NAD(+)  (intracellular)

123. L-Histidinol:NAD+ oxidoreductase (MNXR2968_i), EC 1.1.1.23
   3 H(+) + 2 NADH(2-) + L-histidine zwitterion ⇌ L-histidinol(1+) + H2O + 2 NAD(+)  (intracellular)
   Genes: Pedsa_1714 or MetaCyc_GHB2_1743_MONOMER

124. Dihydrolipoamide:NAD+ oxidoreductase (MNXR55548_i), EC 1.8.1.4
   H(+) + NADH(2-) + lipoamide ⇌ (R)-dihydrolipoamide + NAD(+)  (intracellular)
   Genes: MetaCyc_GHB2_449_MONOMER or MetaCyc_GHB2_2510_MONOMER

125. MNXR61473_i, EC 1.8.1.4
   H(+) + NADH(2-) + a [lipoyl-carrier protein] N6-lipoyl-L-lysine ⇌ a [lipoyl-carrier protein] N6-dihydrolipoyl-L-lysine + NAD(+)  (intracellular)
   Genes: MetaCyc_GHB2_449_MONOMER or MetaCyc_GHB2_2510_MONOMER

126. MNXR22918_i, EC 1.8.1.4
   H(+) + NADH(2-) + an [apo BCAA dehydrogenase E2 protein] N6-lipoyl-L-lysine ⇌ an [apo BCAA dehydrogenase E2 protein] N6-dihydrolipoyl-L-lysine + NAD(+)  (intracellular)

127. MNXR37192_i, EC 2.3.1.168
   2-methylbutanoyl-CoA + an [apo BCAA dehydrogenase E2 protein] N6-dihydrolipoyl-L-lysine ⇌ [lipoamide acyltransferase] N6-S-[2-methylbutanoyl]dihydrolipoyl-L-lysine + CoA  (intracellular)

128. MNXR20554_i, EC 1.2.4.4
   (S)-3-methyl-2-oxovalerate + an [apo BCAA dehydrogenase E2 protein] N6-lipoyl-L-lysine ⇌ [lipoamide acyltransferase] N6-S-[2-methylbutanoyl]dihydrolipoyl-L-lysine + CO(2)  (intracellular)

129. MNXR63788_i, EC 2.3.1.41
   H(+) + a palmitoyl-[acp] + malonyl-CoA ⇌ a 3-oxo-stearoyl-[acp] + CoA + CO(2)  (intracellular)
   Genes: MetaCyc_GHB2_679_MONOMER or MetaCyc_GHB2_3368_MONOMER

130. RXN3O-1803
   a palmitoyl-[acp] + a malonyl-[acp] ⇌ a 3-oxo-stearoyl-[acp] + CO(2) + holo-[acyl-carrier protein]  (intracellular)
   Genes: MetaCyc_GHB2_679_MONOMER

131. MNXR23932_i, EC 1.1.1.100
   H(+) + a 3-oxo-stearoyl-[acp] + NADPH ⇌ a (R)-3-hydroxystearoyl-[acp] + NADP(+)  (intracellular)

132. MNXR23933_i, EC 4.2.1.59
   a trans-octadec-2-enoyl-[acp] + H2O ⇌ a (R)-3-hydroxystearoyl-[acp]  (intracellular)

133. primary_alcohol:NADP+ oxidoreductase (MNXR14636_i), EC 1.1.1.2, 1.1.1.71
   H(+) + aldehyde + NADPH ⇌ NADP(+) + a primary alcohol  (intracellular)
   Genes: MetaCyc_GHB2_3603_MONOMER or MetaCyc_GHB2_3835_MONOMER

134. alcohol:azurin oxidoreductase (MNXR37389_i), EC 1.1.9.1
   a primary alcohol + an oxidized azurin ⇌ aldehyde + a reduced azurin  (intracellular)
   Genes: MetaCyc_GHB2_3603_MONOMER or MetaCyc_GHB2_3835_MONOMER

135. MNXR37386_i, EC 1.1.2.7
   2 an oxidized cytochrome cL + a primary alcohol ⇌ 2 a reduced cytochrome cL + aldehyde  (intracellular)
   Genes: MetaCyc_GHB2_3603_MONOMER or MetaCyc_GHB2_3835_MONOMER

136. MNXR37387_i, EC 1.1.2.8
   a primary alcohol + 2 an oxidized cytochrome c550 ⇌ aldehyde + 2 a reduced cytochrome c550  (intracellular)
   Genes: MetaCyc_GHB2_3603_MONOMER or MetaCyc_GHB2_3835_MONOMER

137. Alkanal,reduced-FMN:oxygen oxidoreductase (1-hydroxylating, luminescing) (MNXR59497_i), EC 1.14.14.3
   2 H(+) + H2O + hnu + flavin mononucleotide + fatty acid anion ⇌ FMNH2 + aldehyde + dioxygen  (intracellular)
   Genes: MetaCyc_GHB2_1247_MONOMER or MetaCyc_GHB2_1290_MONOMER